Aminoacyl-tRNA biosynthesis - Geobacillus sp. C56-T3
KEGG pathway gct00970
Organism: Geobacillus sp. C56-T3 (Prokaryotes > Bacteria > Bacilli > Geobacillus)
The steps and any description are KEGG's general ones. This genome's genes are matched to them by orthology.
Class: Genetic Information Processing > Translation

[Reactions]
L-Tyrosine => L-Tyrosyl-tRNA(Tyr). ATP + L-Tyrosine + tRNA(Tyr) <=> AMP + Diphosphate + L-Tyrosyl-tRNA(Tyr) (R02918, EC 6.1.1.1). Catalysed by tyrosyl-tRNA synthetase: GC56T3_0690.
L-Alanine => L-Alanyl-tRNA. ATP + L-Alanine + tRNA(Ala) <=> AMP + Diphosphate + L-Alanyl-tRNA (R03038, EC 6.1.1.7). Catalysed by alanyl-tRNA synthetase: GC56T3_0936, GC56T3_1918.
L-Arginine => L-Arginyl-tRNA(Arg). ATP + L-Arginine + tRNA(Arg) <=> AMP + Diphosphate + L-Arginyl-tRNA(Arg) (R03646, EC 6.1.1.19). Catalysed by arginyl-tRNA synthetase: GC56T3_3385.
L-Asparagine => L-Asparaginyl-tRNA(Asn). ATP + L-Asparagine + tRNA(Asn) <=> AMP + Diphosphate + L-Asparaginyl-tRNA(Asn) (R03648, EC 6.1.1.22). Catalysed by asparaginyl-tRNA synthetase: GC56T3_1330.
L-Asparaginyl-tRNA(Asn) => L-Aspartyl-tRNA(Asn). L-Asparaginyl-tRNA(Asn) + L-Glutamate + Orthophosphate + ADP <=> L-Aspartyl-tRNA(Asn) + L-Glutamine + ATP + H2O (R04212, EC 6.3.5.6). Catalysed by aspartyl-tRNA(Asn)/glutamyl-tRNA(Gln) amidotransferase subunit A: GC56T3_0335, GC56T3_2148; aspartyl-tRNA(Asn)/glutamyl-tRNA(Gln) amidotransferase subunit B: GC56T3_0336; aspartyl-tRNA(Asn)/glutamyl-tRNA(Gln) amidotransferase subunit C: GC56T3_0334.
L-Cysteine => L-Cysteinyl-tRNA(Cys). ATP + L-Cysteine + tRNA(Cys) <=> AMP + Diphosphate + L-Cysteinyl-tRNA(Cys) (R03650, EC 6.1.1.16). Catalysed by cysteinyl-tRNA synthetase: GC56T3_0085.
L-Glutamate => L-Glutamyl-tRNA(Gln). ATP + L-Glutamate + tRNA(Gln) <=> AMP + Diphosphate + L-Glutamyl-tRNA(Gln) (R03651, EC 6.1.1.24). Catalysed by nondiscriminating glutamyl-tRNA synthetase: GC56T3_0083.
Glutaminyl-tRNA => L-Glutamyl-tRNA(Gln). Glutaminyl-tRNA + L-Glutamate + Orthophosphate + ADP <=> L-Glutamyl-tRNA(Gln) + L-Glutamine + ATP + H2O (R03905, EC 6.3.5.7). Catalysed by aspartyl-tRNA(Asn)/glutamyl-tRNA(Gln) amidotransferase subunit A: GC56T3_0335, GC56T3_2148; aspartyl-tRNA(Asn)/glutamyl-tRNA(Gln) amidotransferase subunit B: GC56T3_0336; aspartyl-tRNA(Asn)/glutamyl-tRNA(Gln) amidotransferase subunit C: GC56T3_0334.
Glycine => Glycyl-tRNA(Gly). ATP + Glycine + tRNA(Gly) <=> AMP + Diphosphate + Glycyl-tRNA(Gly) (R03654, EC 6.1.1.14). Catalysed by glycyl-tRNA synthetase: GC56T3_3416.
L-Histidine => L-Histidyl-tRNA(His). ATP + L-Histidine + tRNA(His) <=> AMP + Diphosphate + L-Histidyl-tRNA(His) (R03655, EC 6.1.1.21). Catalysed by histidyl-tRNA synthetase: GC56T3_0918.
L-Isoleucine => L-Isoleucyl-tRNA(Ile). ATP + L-Isoleucine + tRNA(Ile) <=> AMP + Diphosphate + L-Isoleucyl-tRNA(Ile) (R03656, EC 6.1.1.5). Catalysed by isoleucyl-tRNA synthetase: GC56T3_2437.
L-Leucine => L-Leucyl-tRNA. ATP + L-Leucine + tRNA(Leu) <=> AMP + Diphosphate + L-Leucyl-tRNA (R03657, EC 6.1.1.4). Catalysed by leucyl-tRNA synthetase: GC56T3_0651.
L-Lysine => L-Lysyl-tRNA. ATP + L-Lysine + tRNA(Lys) <=> AMP + Diphosphate + L-Lysyl-tRNA (R03658, EC 6.1.1.6). Catalysed by lysyl-tRNA synthetase, class II: GC56T3_0073.
L-Methionine => L-Methionyl-tRNA. ATP + L-Methionine + tRNA(Met) <=> AMP + Diphosphate + L-Methionyl-tRNA (R03659, EC 6.1.1.10). Catalysed by methionyl-tRNA synthetase: GC56T3_0030.
L-Methionyl-tRNA + 10-Formyltetrahydrofolate <=> Tetrahydrofolate + N-Formylmethionyl-tRNA (R03940, EC 2.1.2.9). Catalysed by methionyl-tRNA formyltransferase: GC56T3_2382.
L-Phenylalanine => L-Phenylalanyl-tRNA(Phe). ATP + L-Phenylalanine + tRNA(Phe) <=> AMP + Diphosphate + L-Phenylalanyl-tRNA(Phe) (R03660, EC 6.1.1.20). Catalysed by phenylalanyl-tRNA synthetase alpha chain: GC56T3_0786; phenylalanyl-tRNA synthetase beta chain: GC56T3_0787.
L-Proline => L-Prolyl-tRNA(Pro). ATP + L-Proline + tRNA(Pro) <=> AMP + Diphosphate + L-Prolyl-tRNA(Pro) (R03661, EC 6.1.1.15). Catalysed by prolyl-tRNA synthetase: GC56T3_2296.
L-Serine => L-Seryl-tRNA(Ser). ATP + L-Serine + tRNA(Ser) <=> AMP + Diphosphate + L-Seryl-tRNA(Ser) (R03662, EC 6.1.1.11). Catalysed by seryl-tRNA synthetase: GC56T3_0013.
L-Threonine => L-Threonyl-tRNA(Thr). ATP + L-Threonine + tRNA(Thr) <=> AMP + Diphosphate + L-Threonyl-tRNA(Thr) (R03663, EC 6.1.1.3). Catalysed by threonyl-tRNA synthetase: GC56T3_0773.
L-Tryptophan => L-Tryptophanyl-tRNA(Trp). ATP + L-Tryptophan + tRNA(Trp) <=> AMP + Diphosphate + L-Tryptophanyl-tRNA(Trp) (R03664, EC 6.1.1.2). Catalysed by tryptophanyl-tRNA synthetase: GC56T3_2735.
L-Valine => L-Valyl-tRNA(Val). ATP + L-Valine + tRNA(Val) <=> AMP + Diphosphate + L-Valyl-tRNA(Val) (R03665, EC 6.1.1.9). Catalysed by valyl-tRNA synthetase: GC56T3_0853.
L-Aspartate => L-Aspartyl-tRNA(Asp). tRNA(Asp) + L-Aspartate + ATP <=> L-Aspartyl-tRNA(Asp) + Diphosphate + AMP (R05577, EC 6.1.1.12). Catalysed by aspartyl-tRNA synthetase: GC56T3_0919.
L-Glutamate => L-Glutamyl-tRNA(Glu). tRNA(Glu) + L-Glutamate + ATP <=> L-Glutamyl-tRNA(Glu) + Diphosphate + AMP (R05578, EC 6.1.1.24). Catalysed by nondiscriminating glutamyl-tRNA synthetase: GC56T3_0083.
L-Serine => L-Seryl-tRNA(Sec). ATP + L-Serine + tRNA(Sec) <=> AMP + Diphosphate + L-Seryl-tRNA(Sec) (R08218, EC 6.1.1.11). Catalysed by seryl-tRNA synthetase: GC56T3_0013.

[Other genes on the map]
GC56T3_R0003: tRNA-Ala [K14218]
GC56T3_R0009: tRNA-Ala [K14218]
GC56T3_R0022: tRNA-Ala [K14218]
GC56T3_R0035: tRNA-Ala [K14218]
GC56T3_R0052: tRNA-Ala [K14218]
GC56T3_R0081: tRNA-Ala [K14218]
GC56T3_R0088: tRNA-Ala [K14218]
GC56T3_R0104: tRNA-Ala [K14218]
GC56T3_R0020: tRNA-Arg [K14219]
GC56T3_R0044: tRNA-Arg [K14219]
GC56T3_R0074: tRNA-Arg [K14219]
GC56T3_R0076: tRNA-Arg [K14219]
GC56T3_R0092: tRNA-Arg [K14219]
GC56T3_R0106: tRNA-Arg [K14219]
GC56T3_R0118: tRNA-Arg [K14219]
GC56T3_R0029: tRNA-Asn [K14220]
GC56T3_R0036: tRNA-Asn [K14220]
GC56T3_R0055: tRNA-Asn [K14220]
GC56T3_R0096: tRNA-Asn [K14220]
GC56T3_R0039: tRNA-Asp [K14221]
GC56T3_R0060: tRNA-Asp [K14221]
GC56T3_R0112: tRNA-Asp [K14221]
GC56T3_R0068: tRNA-Cys [K14222]
GC56T3_R0032: tRNA-Gln [K14223]
GC56T3_R0040: tRNA-Gln [K14223]
GC56T3_R0066: tRNA-Gln [K14223]
GC56T3_R0078: tRNA-Gln [K14223]
GC56T3_R0013: tRNA-Glu [K14224]
GC56T3_R0031: tRNA-Glu [K14224]
GC56T3_R0038: tRNA-Glu [K14224]
GC56T3_R0057: tRNA-Glu [K14224]
GC56T3_R0094: tRNA-Glu [K14224]
GC56T3_R0018: tRNA-Gly [K14225]
GC56T3_R0034: tRNA-Gly [K14225]
GC56T3_R0046: tRNA-Gly [K14225]
GC56T3_R0067: tRNA-Gly [K14225]
GC56T3_R0073: tRNA-Gly [K14225]
GC56T3_R0075: tRNA-Gly [K14225]
GC56T3_R0098: tRNA-Gly [K14225]
GC56T3_R0108: tRNA-Gly [K14225]
GC56T3_R0065: tRNA-His [K14226]
GC56T3_R0099: tRNA-His [K14226]
GC56T3_R0002: tRNA-Ile [K14227]
GC56T3_R0008: tRNA-Ile [K14227]
GC56T3_R0086: tRNA-Ile [K14227]
GC56T3_R0097: tRNA-Ile [K14227]
GC56T3_R0017: tRNA-Leu [K14228]
GC56T3_R0019: tRNA-Leu [K14228]
GC56T3_R0042: tRNA-Leu [K14228]
GC56T3_R0043: tRNA-Leu [K14228]
GC56T3_R0069: tRNA-Leu [K14228]
GC56T3_R0082: tRNA-Leu [K14228]
GC56T3_R0107: tRNA-Leu [K14228]
GC56T3_R0016: tRNA-Lys [K14229]
GC56T3_R0033: tRNA-Lys [K14229]
GC56T3_R0041: tRNA-Lys [K14229]
GC56T3_R0109: tRNA-Lys [K14229]
GC56T3_R0012: tRNA-Met [K14230]
GC56T3_R0059: tRNA-Met [K14230]
GC56T3_R0102: tRNA-Met [K14230]
GC56T3_R0103: tRNA-Met [K14230]
GC56T3_R0113: tRNA-Met [K14230]
GC56T3_R0061: tRNA-Phe [K14231]
GC56T3_R0111: tRNA-Phe [K14231]
GC56T3_R0021: tRNA-Pro [K14232]
GC56T3_R0045: tRNA-Pro [K14232]
GC56T3_R0077: tRNA-Pro [K14232]
GC56T3_R0089: tRNA-Pro [K14232]
GC56T3_R0105: tRNA-Pro [K14232]
GC56T3_R0037: tRNA-Ser [K14233]
GC56T3_R0056: tRNA-Ser [K14233]
GC56T3_R0083: tRNA-Ser [K14233]
GC56T3_R0087: tRNA-Ser [K14233]
GC56T3_R0095: tRNA-Ser [K14233]
GC56T3_R0101: tRNA-Ser [K14233]
GC56T3_R0030: tRNA-Thr [K14234]
GC56T3_R0062: tRNA-Thr [K14234]
GC56T3_R0084: tRNA-Thr [K14234]
GC56T3_R0100: tRNA-Thr [K14234]
GC56T3_R0110: tRNA-Thr [K14234]
GC56T3_R0064: tRNA-Trp [K14235]
GC56T3_R0063: tRNA-Tyr [K14236]
GC56T3_R0085: tRNA-Tyr [K14236]
GC56T3_R0015: tRNA-Val [K14237]
GC56T3_R0058: tRNA-Val [K14237]
GC56T3_R0080: tRNA-Val [K14237]
GC56T3_R0093: tRNA-Val [K14237]
GC56T3_R0114: tRNA-Val [K14237]
